One subsystem of Path2Models BMID000000142408, a genome-scale metabolic model of Staphylococcus aureus (strain JKD6159): 24 reactions and 24 genes.
The model assigns no subsystems; reactions are grouped by the KEGG pathway of their KEGG reaction, so a group may be only a fragment of its pathway. Arrows are two-way because the pipeline did not curate directions.

- (6S)-5,6,7,8-tetrahydrofolate + N-formylmethionyl-tRNA(fMet) <=> 10-formyltetrahydrofolate(2-) + Met-tRNA(Met) in the intracellular. 10-Formyltetrahydrofolate:L-methionyl-tRNA N-formyltransferase (EC 2.1.2.9), encoded by SAA6159_01069.
- H(+) + diphosphate(3-) + AMP + Met-tRNA(Met) <=> ATP + L-methionine zwitterion + tRNA(Met) in the intracellular. L-Methionine:tRNAMet ligase (AMP-forming) (EC 6.1.1.10), encoded by SAA6159_00441.
- H(+) + ATP + L-cysteine zwitterion + tRNA(Cys) <=> diphosphate(3-) + AMP + L-cysteinyl-tRNA(Cys) in the intracellular. L-Cysteine:tRNA(Cys) ligase (AMP-forming) (EC 6.1.1.16), encoded by SAA6159_00483.
- H(+) + diphosphate(3-) + AMP + L-isoleucyl-tRNA(Ile) <=> L-isoleucine zwitterion + ATP + tRNA(Ile) in the intracellular. L-Isoleucine:tRNA(Ile) ligase (AMP-forming) (EC 6.1.1.5), encoded by SAA6159_01044.
- H(+) + diphosphate(3-) + AMP + Asn-tRNA(Asn) <=> L-asparagine zwitterion + ATP + tRNA(Asn) in the intracellular. L-Asparagine:tRNA(Asn) ligase (AMP-forming) (EC 6.1.1.22), encoded by SAA6159_01319.
- H(+) + diphosphate(3-) + AMP + L-histidyl-tRNA(His) <=> L-histidine zwitterion + ATP + tRNA(His) in the intracellular. L-Histidine:tRNA(His) ligase (AMP-forming) (EC 6.1.1.21), encoded by SAA6159_01563.
- H(+) + diphosphate(3-) + AMP + L-phenylalanyl-tRNA(Phe) <=> ATP + tRNA(Phe) + L-phenylalanine in the intracellular. L-Phenylalanine:tRNA(Ala) ligase (AMP-forming) (EC 6.1.1.20), encoded by SAA6159_00992 or SAA6159_00993.
- 2 H(+) + diphosphate(3-) + AMP + Arg-tRNA(Arg) <=> ATP + L-argininium(1+) + tRNA(Arg) in the intracellular. L-Arginine:tRNA(Arg) ligase (AMP-forming) (EC 6.1.1.19), encoded by SAA6159_00564.
- H(+) + diphosphate(3-) + AMP + glycyl-tRNA(Gly) <=> glycine + ATP + tRNA(Gly) in the intracellular. glycine:tRNA(Gly) ligase (AMP-forming) (EC 6.1.1.14), encoded by SAA6159_01500.
- ATP + L-aspartate(1-) + tRNA(Asp) <=> diphosphate(3-) + AMP + L-aspartyl-tRNA(Asn) in the intracellular. L-Aspartate:tRNA(Asp) ligase (AMP-forming) (EC 6.1.1.12, 6.1.1.23), encoded by SAA6159_01562.
- H2O + ATP + L-glutamine zwitterion + L-aspartyl-tRNA(Asn) <=> 2 H(+) + ADP + L-glutamate + Asn-tRNA(Asn) + phosphate in the intracellular. Asp-tRNA(Asn):L-glutamine amido-ligase (ADP-forming) (EC 6.3.5.6), encoded by SAA6159_01830 or SAA6159_01831 or SAA6159_01832.
- H2O + ATP + L-glutamine zwitterion + L-glutamyl-tRNA(Glu) <=> 2 H(+) + ADP + L-glutamate + Gln-tRNA(Gln) + phosphate in the intracellular. Glu-tRNA(Gln):L-glutamine amido-ligase(ADP-forming) (EC 6.3.5.7), encoded by SAA6159_01830 or SAA6159_01831 or SAA6159_01832.
- H(+) + ATP + tRNA(Gln) + L-glutamate <=> diphosphate(3-) + AMP + L-glutamyl-tRNA(Glu) in the intracellular. L-Glutamate:tRNA(Gln) ligase (AMP-forming) (EC 6.1.1.24), encoded by SAA6159_00481.
- ATP + L-glutamate + tRNA(Glu) <=> diphosphate(3-) + AMP + L-glutamyl-tRNA(Glu) in the intracellular. L-glutamate:tRNA(Glu) ligase (AMP-forming) (EC 6.1.1.17, 6.1.1.24), encoded by SAA6159_00481.
- H(+) + diphosphate(3-) + AMP + L-seryl-tRNA(Ser) <=> ATP + L-serine + tRNA(Ser) in the intracellular. L-Serine:tRNA(Ser) ligase (AMP-forming) (EC 6.1.1.11), encoded by SAA6159_00009.
- H(+) + ATP + L-serine + tRNA(Sec) <=> diphosphate(3-) + AMP + L-seryl-tRNA(Sec) in the intracellular. L-serine:tRNASec ligase (AMP-forming) (EC 6.1.1.11), encoded by SAA6159_00009.
- H(+) + diphosphate(3-) + AMP + L-valyl-tRNA(Val) <=> L-valine zwitterion + ATP + tRNA(Val) in the intracellular. L-Valine:tRNAVal ligase (AMP-forming) (EC 6.1.1.9), encoded by SAA6159_01589.
- H(+) + diphosphate(3-) + AMP + Ala-tRNA(Ala) <=> ATP + L-alanine zwitterion + tRNA(Ala) in the intracellular. L-Alanine:tRNA(Ala) ligase (AMP-forming) (EC 6.1.1.7), encoded by SAA6159_01551.
- H(+) + ATP + L-lysinium(1+) + MNXM95609 <=> diphosphate(3-) + AMP + L-lysyl-tRNA(Lys) in the intracellular. L-Lysine:tRNALys ligase (AMP-forming) (EC 6.1.1.6), encoded by SAA6159_00468.
- H(+) + diphosphate(3-) + AMP + Leu-tRNA(Leu) <=> L-leucine zwitterion + ATP + tRNA(Leu) in the intracellular. L-Leucine:tRNA(Leu) ligase (AMP-forming) (EC 6.1.1.4), encoded by SAA6159_01681.
- H(+) + diphosphate(3-) + AMP + L-threonyl-tRNA(Thr) <=> L-threonine zwitterion + ATP + tRNA(Thr) in the intracellular. L-Threonine:tRNA(Thr) ligase (AMP-forming) (EC 6.1.1.3), encoded by SAA6159_01607.
- H(+) + diphosphate(3-) + AMP + L-tryptophyl-tRNA(Trp) <=> ATP + tRNA(Trp) + L-tryptophan zwitterion in the intracellular. L-Tryptophan -tRNA(Trp) ligase (AMP-forming) (EC 6.1.1.2), encoded by SAA6159_00853.
- H(+) + diphosphate(3-) + AMP + L-tyrosyl-tRNA(Tyr) <=> ATP + L-tyrosine zwitterion + tRNA(Tyr) in the intracellular. L-Tyrosine:tRNA(Tyr) ligase (AMP-forming) (EC 6.1.1.1), encoded by SAA6159_01652.
- H(+) + diphosphate(3-) + AMP + L-prolyl-tRNA(Pro) <=> L-proline + ATP + tRNA(Pro) in the intracellular. L-proline:tRNA(Pro) ligase (AMP-forming) (EC 6.1.1.15), encoded by SAA6159_01118.

Genes: SAA6159_01069, SAA6159_01044, SAA6159_01319, SAA6159_01563, SAA6159_00992, SAA6159_00993, SAA6159_00564, SAA6159_00483, SAA6159_01500, SAA6159_01562, SAA6159_00009, SAA6159_00441, SAA6159_01589, SAA6159_01551, SAA6159_00468, SAA6159_01681, SAA6159_01607, SAA6159_00853, SAA6159_01652, SAA6159_01118, SAA6159_01830, SAA6159_01831, SAA6159_01832, SAA6159_00481

Subsystem: Aminoacyl-tRNA biosynthesis